One subsystem of SRR9205836.asm1 (Gibbons-Lab/2021_microbiome_course_data), a genome-scale metabolic model of an organism or community that the file does not name: 128 reactions and 113 genes.
The model file names no subsystems; reactions are grouped by the subsystem or pathway that their identifiers have in BiGG, VMH, KEGG or MetaCyc, so a group may be only a fragment of its pathway.

1. 4-amino-4-deoxychorismate synthase, EC 2.6.1.85
   Chorismate + L-Glutamine → 4-amino-4-deoxychorismate + L-Glutamate  (cytosol)
   Genes: k141_41_590 or k141_8_76 or k141_8_77 or (k141_41_590 and k141_8_76) or (k141_8_76 and k141_8_77)

2. 4-aminobenzoate synthase, EC 4.1.3.38
   4-amino-4-deoxychorismate → 4-Aminobenzoate + H+ + Pyruvate  (cytosol)
   Genes: k141_41_590

3. Dihydropteroate synthase, EC 2.5.1.15
   4-Aminobenzoate + 6-hydroxymethyl-dihydropterin pyrophosphate → Dihydropteroate + Diphosphate  (cytosol)
   Genes: k141_44_269

4. Dihydrofolate synthase, EC 6.3.2.12, 6.3.2.17
   ATP + Dihydropteroate + L-Glutamate → ADP + 7,8-Dihydrofolate + H+ + Phosphate  (cytosol)
   Genes: k141_18_95

5. Dihydrofolate reductase, EC 1.5.1.3
   7,8-Dihydrofolate + H+ + Nicotinamide adenine dinucleotide phosphate - reduced ⇌ Nicotinamide adenine dinucleotide phosphate + 5,6,7,8-Tetrahydrofolate  (cytosol)
   Genes: k141_37_17 or k141_60_268 or k141_60_269

6. 1-deoxy-D-xylulose 5-phosphate synthase, EC 2.2.1.7
   Glyceraldehyde 3-phosphate + H+ + Pyruvate → CO2 + 1-deoxy-D-xylulose 5-phosphate  (cytosol)
   Genes: k141_19_22 or k141_44_645

7. 1-deoxy-D-xylulose reductoisomerase, EC 1.1.1.267
   1-deoxy-D-xylulose 5-phosphate + H+ + Nicotinamide adenine dinucleotide phosphate - reduced → 2-C-methyl-D-erythritol 4-phosphate + Nicotinamide adenine dinucleotide phosphate  (cytosol)
   Genes: k141_60_235

8. 2-C-methyl-D-erythritol 4-phosphate cytidylyltransferase, EC 2.7.7.60
   2-C-methyl-D-erythritol 4-phosphate + CTP + H+ → 4-(cytidine 5'-diphospho)-2-C-methyl-D-erythritol + Diphosphate  (cytosol)
   Genes: k141_48_121 or k141_51_34

9. 4-(cytidine 5'-diphospho)-2-C-methyl-D-erythritol kinase, EC 2.7.1.148
   4-(cytidine 5'-diphospho)-2-C-methyl-D-erythritol + ATP → 2-phospho-4-(cytidine 5'-diphospho)-2-C-methyl-D-erythritol + ADP + H+  (cytosol)
   Genes: k141_8_145

10. 2-C-methyl-D-erythritol 2,4-cyclodiphosphate synthase, EC 4.6.1.12
   2-phospho-4-(cytidine 5'-diphospho)-2-C-methyl-D-erythritol → 2-C-methyl-D-erythritol 2,4-cyclodiphosphate + CMP  (cytosol)
   Genes: k141_48_121

11. 2C-methyl-D-erythritol 2,4 cyclodiphosphate dehydratase
   2-C-methyl-D-erythritol 2,4-cyclodiphosphate + Nicotinamide adenine dinucleotide - reduced → 1-hydroxy-2-methyl-2-(E)-butenyl 4-diphosphate + H2O + Nicotinamide adenine dinucleotide  (cytosol)
   Genes: k141_33_31

12. 1-hydroxy-2-methyl-2-(E)-butenyl 4-diphosphate reductase (dmpp), EC 1.17.1.2
   1-hydroxy-2-methyl-2-(E)-butenyl 4-diphosphate + H+ + Nicotinamide adenine dinucleotide - reduced → Dimethylallyl diphosphate + H2O + Nicotinamide adenine dinucleotide  (cytosol)
   Genes: k141_53_67 or k141_60_281

13. Dimethylallyltranstransferase, EC 2.5.1.1
   Dimethylallyl diphosphate + Isopentenyl diphosphate → Geranyl diphosphate + Diphosphate  (cytosol)
   Genes: k141_10_17 or k141_60_278

14. Geranyltranstransferase, EC 2.5.1.10
   Geranyl diphosphate + Isopentenyl diphosphate → Farnesyl diphosphate + Diphosphate  (cytosol)
   Genes: k141_10_17 or k141_44_316 or k141_60_278

15. Octaprenyl pyrophosphate synthase, EC 2.5.1.90
   Farnesyl diphosphate + 5 Isopentenyl diphosphate → All-trans-Octaprenyl diphosphate + 5 Diphosphate  (cytosol)
   Genes: k141_10_17

16. 1,4-dihydroxy-2-naphthoate octaprenyltransferase, EC 2.5.1.74
   1,4-Dihydroxy-2-naphthoate + H+ + All-trans-Octaprenyl diphosphate → 2-Demethylmenaquinol 8 + CO2 + Diphosphate  (cytosol)
   Genes: k141_60_246

17. S-adenosylmethione:2-demthylmenaquinole methyltransferase (menaquinone 8), EC 2.1.1.163
   2-Demethylmenaquinol 8 + S-Adenosyl-L-methionine → S-Adenosyl-L-homocysteine + H+ + Menaquinol 8  (cytosol)
   Genes: k141_44_684

18. Undecaprenyl diphosphate synthase, EC 2.5.1.31
   Farnesyl diphosphate + 8 Isopentenyl diphosphate + H+ → 8 Diphosphate + Undecaprenyl diphosphate  (cytosol)
   Genes: k141_44_316 or (k141_10_17 and k141_44_316)

19. 1-hydroxy-2-methyl-2-(E)-butenyl 4-diphosphate reductase (ipdp), EC 1.17.1.2
   1-hydroxy-2-methyl-2-(E)-butenyl 4-diphosphate + H+ + Nicotinamide adenine dinucleotide - reduced → H2O + Isopentenyl diphosphate + Nicotinamide adenine dinucleotide  (cytosol)
   Genes: k141_53_67 or k141_60_281

20. Pyridoxine 5'-phosphate synthase
   1-deoxy-D-xylulose 5-phosphate + Nicotinamide adenine dinucleotide + O-Phospho-4-hydroxy-L-threonine → CO2 + 2 H2O + H+ + Nicotinamide adenine dinucleotide - reduced + Pyridoxine 5'-phosphate + Phosphate  (cytosol)
   Genes: k141_51_39 or k141_53_32 or (k141_51_39 and k141_53_32)

21. Pyridoxine 5'-phosphate oxidase, EC 1.4.3.5
   O2 + Pyridoxine 5'-phosphate → Hydrogen peroxide + Pyridoxal 5'-phosphate  (cytosol)
   Genes: k141_9_56

22. D-alanine transaminase
   D-Alanine + Pyridoxal 5'-phosphate → Pyridoxamine 5'-phosphate + Pyruvate  (cytosol)
   Genes: k141_41_500

23. Hypothetical enyme, EC 3.1.3.74
   H2O + Pyridoxamine 5'-phosphate → Phosphate + Pyridoxamine  (cytosol)

24. Pyridoxamine kinase, EC 2.7.1.35
   ATP + Pyridoxamine → ADP + H+ + Pyridoxamine 5'-phosphate  (cytosol)
   Genes: k141_60_142

25. Pyridoxamine 5'-phosphate oxidase, EC 1.4.3.5
   H2O + O2 + Pyridoxamine 5'-phosphate → Hydrogen peroxide + Ammonium + Pyridoxal 5'-phosphate  (cytosol)
   Genes: k141_9_56

26. Alanine transaminase
   L-Alanine + Pyridoxal 5'-phosphate → Pyridoxamine 5'-phosphate + Pyruvate  (cytosol)
   Genes: k141_41_500

27. Pyridoxal 5-phosphate phosphatase, EC 3.1.3.74
   H2O + Pyridoxal 5'-phosphate → Phosphate + Pyridoxal  (cytosol)
   Genes: k141_44_36

28. Pyridoxine 5-phosphate phosphatase, EC 3.1.3.74
   H2O + Pyridoxine 5'-phosphate → Phosphate + Pyridoxine  (cytosol)
   Genes: k141_44_36

29. Pyridoxine kinase, EC 2.7.1.35
   ATP + Pyridoxine → ADP + H+ + Pyridoxine 5'-phosphate  (cytosol)
   Genes: k141_60_142

30. Thiazole phosphate synthesis
   ATP + L-Cysteine + 1-deoxy-D-xylulose 5-phosphate + L-Tyrosine → 4-Hydroxy-benzyl alcohol + 4-Methyl-5-(2-phosphoethyl)-thiazole + L-Alanine + AMP + CO2 + H2O + H+ + Diphosphate  (cytosol)
   Genes: k141_44_103 or k141_60_402 or k141_8_189 or k141_8_193 or (k141_44_103 and k141_8_189) or (k141_8_189 and k141_8_190 and k141_8_193) or (k141_51_35 and k141_8_189 and k141_8_190 and k141_8_193) or (k141_8_189 and k141_8_190 and k141_8_193 and k141_8_195)

31. Thiamine-phosphate diphosphorylase, EC 2.5.1.3
   2-Methyl-4-amino-5-hydroxymethylpyrimidine diphosphate + 4-Methyl-5-(2-phosphoethyl)-thiazole + H+ → Diphosphate + Thiamin monophosphate  (cytosol)
   Genes: k141_41_608 or k141_8_194

32. Thiamine-phosphate kinase, EC 2.7.4.16
   ATP + Thiamin monophosphate → ADP + Thiamine diphosphate  (cytosol)
   Genes: k141_26_5

33. 2-oxoglutarate decarboxylase, EC 4.1.1.71
   2-Oxoglutarate + H+ + Thiamine diphosphate → CO2 + Succinate semialdehyde-thiamin diphosphate anion  (cytosol)
   Genes: k141_9_138

34. 2-succinyl-6-hydroxy-2,4-cyclohexadiene 1-carboxylate synthase
   Isochorismate + Succinate semialdehyde-thiamin diphosphate anion → 2-Succinyl-6-hydroxy-2,4-cyclohexadiene-1-carboxylate + Pyruvate + Thiamine diphosphate  (cytosol)
   Genes: k141_9_138

35. O-succinylbenzoate-CoA synthase, EC 4.2.1.113
   2-Succinyl-6-hydroxy-2,4-cyclohexadiene-1-carboxylate → H2O + O-Succinylbenzoate  (cytosol)

36. O-succinylbenzoate-CoA ligase, EC 6.2.1.26
   ATP + Coenzyme A + O-Succinylbenzoate → AMP + Diphosphate + O-Succinylbenzoyl-CoA  (cytosol)
   Genes: k141_11_51 or k141_9_77

37. 1,4-dihydroxy-2-napthoyl-CoA synthase
   H+ + O-Succinylbenzoyl-CoA → 1,4-dihydroxy-2-napthoyl-CoA + H2O  (cytosol)
   Genes: k141_9_136

38. 1,4-dihydroxy-2-napthoyl-CoA thioesterase
   1,4-dihydroxy-2-napthoyl-CoA + H2O → Coenzyme A + 1,4-Dihydroxy-2-naphthoate + H+  (cytosol)
   Genes: k141_9_140

39. Naphthoate synthase, EC 4.1.3.36
   O-Succinylbenzoyl-CoA → Coenzyme A + 1,4-Dihydroxy-2-naphthoate  (cytosol)
   Genes: k141_9_136

40. Thiamin pyrophosphatase, EC 3.6.1.-, 3.6.1.15
   H2O + Thiamine diphosphate → H+ + Phosphate + Thiamin monophosphate  (cytosol)
   Genes: k141_12_39

41. 8-amino-7-oxononanoate synthase, EC 2.3.1.47
   L-Alanine + H+ + Pimeloyl-CoA ⇌ 8-Amino-7-oxononanoate + CO2 + Coenzyme A  (cytosol)
   Genes: k141_18_109 or k141_27_51 or k141_41_241 or k141_41_687

42. Adenosylmethionine-8-amino-7-oxononanoate transaminase, EC 2.6.1.62
   8-Amino-7-oxononanoate + S-Adenosyl-L-methionine ⇌ S-Adenosyl-4-methylthio-2-oxobutanoate + 7,8-Diaminononanoate  (cytosol)
   Genes: k141_27_52

43. Dethiobiotin synthase, EC 6.3.3.3
   ATP + CO2 + 7,8-Diaminononanoate → ADP + Dethiobiotin + 3 H+ + Phosphate  (cytosol)
   Genes: k141_27_49

44. Biotin synthase (ala-L producing)
   L-Cysteine + Dethiobiotin ⇌ L-Alanine + Biotin + 2 H+  (cytosol)
   Genes: k141_27_52

45. Biotin synthase, EC 2.8.1.6
   Dethiobiotin + 2 Sulfur ⇌ Biotin + Hydrogen sulfide  (cytosol)
   Genes: k141_27_52

46. Biotin synthase, EC 2.8.1.6
   S-Adenosyl-L-methionine + Dethiobiotin + Sulfur → Biotin + 5'-Deoxyadenosine + H+ + L-Methionine  (cytosol)
   Genes: k141_27_52

47. 5'-deoxyadenosine nuclosidase
   5'-Deoxyadenosine + H2O → 5'-deoxyribose + Adenine  (cytosol)

48. DTBTST
   2 S-Adenosyl-L-methionine + Dethiobiotin + Sulfur → Biotin + 2 5'-Deoxyadenosine + 2 L-Methionine  (cytosol)
   Genes: k141_27_52

49. Glutamyl-tRNA synthetase, EC 6.1.1.17, 6.1.1.24
   ATP + L-Glutamate + TRNA (Glu) → AMP + L-Glutamyl-tRNA(Glu) + Diphosphate  (cytosol)
   Genes: k141_18_22 or k141_19_61

50. Glutamyl-tRNA reductase, EC 1.2.1.70
   L-Glutamyl-tRNA(Glu) + H+ + Nicotinamide adenine dinucleotide phosphate - reduced → L-Glutamate 1-semialdehyde + Nicotinamide adenine dinucleotide phosphate + TRNA (Glu)  (cytosol)

51. Glutamate-1-semialdehyde aminotransferase, EC 5.4.3.8
   L-Glutamate 1-semialdehyde ⇌ 5-Amino-4-oxopentanoate  (cytosol)
   Genes: k141_60_435

52. Porphobilinogen synthase, EC 4.2.1.24
   2 5-Amino-4-oxopentanoate → 2 H2O + H+ + Porphobilinogen  (cytosol)

53. Hydroxymethylbilane synthase, EC 2.5.1.61, 4.3.1.8
   H2O + 4 Porphobilinogen → Hydroxymethylbilane + 4 Ammonium  (cytosol)

54. Uroporphyrinogen-III synthase, EC 4.2.1.75
   Hydroxymethylbilane → H2O + Uroporphyrinogen III  (cytosol)
   Genes: k141_41_800

55. Uroporphyrinogen methyltransferase, EC 2.1.1.107
   2 S-Adenosyl-L-methionine + Uroporphyrinogen III → 2 S-Adenosyl-L-homocysteine + Dihydrosirohydrochlorin + H+  (cytosol)
   Genes: k141_41_800

56. Sirohydrochlorin dehydrogenase (NAD), EC 1.3.1.76
   Dihydrosirohydrochlorin + Nicotinamide adenine dinucleotide → H+ + Nicotinamide adenine dinucleotide - reduced + Sirohydrochlorin  (cytosol)
   Genes: k141_41_800

57. Sirohydrochlorin ferrochelatase, EC 4.99.1.4
   Fe2+ + Sirohydrochlorin → 3 H+ + Siroheme  (cytosol)
   Genes: k141_41_800

58. Uroporphyrinogen decarboxylase (uroporphyrinogen III), EC 4.1.1.37
   4 H+ + Uroporphyrinogen III → 4 CO2 + Coproporphyrinogen III  (cytosol)

59. Coproporphyrinogen oxidase (O2 required), EC 1.3.3.3
   Coproporphyrinogen III + 2 H+ + O2 → 2 CO2 + 2 H2O + Protoporphyrinogen IX  (cytosol)
   Genes: k141_41_158 or k141_60_379

60. Protoporphyrinogen oxidase (aerobic), EC 1.3.3.4
   1.5 O2 + Protoporphyrinogen IX → 3 H2O + Protoporphyrin  (cytosol)
   Genes: k141_44_319

61. Ferrochelatase, EC 4.99.1.1
   Fe2+ + Protoporphyrin → 2 H+ + Protoheme  (cytosol)
   Genes: k141_41_511

62. Oxygen Independent coproporphyrinogen-III oxidase, EC 1.3.98.3, 1.3.99.22
   2 S-Adenosyl-L-methionine + Coproporphyrinogen III → 2 CO2 + 2 5'-Deoxyadenosine + 2 L-Methionine + Protoporphyrinogen IX  (cytosol)
   Genes: k141_41_158 or k141_41_197 or k141_60_379

63. O-Phospho-4-hydroxy-L-threonine:2-oxoglutarate aminotransferase, EC 2.6.1.52
   L-Glutamate + 2-Oxo-3-hydroxy-4-phosphobutanoate ⇌ 2-Oxoglutarate + O-Phospho-4-hydroxy-L-threonine  (cytosol)
   Genes: k141_41_283

64. 2-succinyl-5-enolpyruvyl-6-hydroxy-3-cyclohexene-1-carboxylate synthase, EC 2.2.1.9
   2-Oxoglutarate + H+ + Isochorismate → 2-succinyl-5-enolpyruvyl-6-hydroxy-3-cyclohexene-1-carboxylate + CO2  (cytosol)
   Genes: k141_9_138

65. 2-succinyl-6-hydroxy-2,4-cyclohexadiene 1-carboxylate synthase, EC 4.2.99.20
   2-succinyl-5-enolpyruvyl-6-hydroxy-3-cyclohexene-1-carboxylate → 2-Succinyl-6-hydroxy-2,4-cyclohexadiene-1-carboxylate + Pyruvate  (cytosol)
   Genes: k141_9_138

66. 4-Hydroxy-L-threonine synthase, EC 4.2.3.1
   H2O + O-Phospho-4-hydroxy-L-threonine → 4-Hydroxy-L-threonine + Phosphate  (cytosol)
   Genes: k141_44_406

67. 4-Hydroxy-L-threonine kinase, EC 2.7.1
   4-Hydroxy-L-threonine + ATP → ADP + H+ + O-Phospho-4-hydroxy-L-threonine  (cytosol)

68. Adenosyl cobinamide kinase, EC 2.7.1.156
   Adenosyl cobinamide + ATP → Adenosyl cobinamide phosphate + ADP + H+  (cytosol)
   Genes: k141_41_748

69. S-adenosylmethione:2-demethylmenaquinone methyltransferase
   2-Demethylmenaquinone 8 + S-Adenosyl-L-methionine → S-Adenosyl-L-homocysteine + H+ + Menaquinone 8  (cytosol)
   Genes: k141_44_684

70. L-aspartate oxidase
   L-Aspartate + Menaquinone 8 → H+ + Iminoaspartate + Menaquinol 8  (cytosol)
   Genes: k141_12_15

71. Quinolinate synthase, EC 2.5.1.72
   Dihydroxyacetone phosphate + Iminoaspartate → 2 H2O + Phosphate + Quinolinate  (cytosol)
   Genes: k141_12_38

72. Nicotinate-nucleotide diphosphorylase (carboxylating), EC 2.4.2.19
   2 H+ + 5-Phospho-alpha-D-ribose 1-diphosphate + Quinolinate → CO2 + Nicotinate D-ribonucleotide + Diphosphate  (cytosol)
   Genes: k141_9_41

73. 4-amino-2-methyl-5-phosphomethylpyrimidine synthetase
   5-amino-1-(5-phospho-D-ribosyl)imidazole + H2O + Nicotinamide adenine dinucleotide → 4-Amino-2-methyl-5-phosphomethylpyrimidine + 2 Formate + 3 H+ + Nicotinamide adenine dinucleotide - reduced  (cytosol)
   Genes: k141_8_192

74. Phosphomethylpyrimidine kinase, EC 2.7.4.7
   4-Amino-2-methyl-5-phosphomethylpyrimidine + ATP → 2-Methyl-4-amino-5-hydroxymethylpyrimidine diphosphate + ADP  (cytosol)
   Genes: k141_41_608 or k141_60_142

75. Aspartate 1-decarboxylase, EC 4.1.1.11, 4.1.1.15
   L-Aspartate + H+ → Beta-Alanine + CO2  (cytosol)
   Genes: k141_44_266 or k141_53_99

76. Pantothenate synthase, EC 6.3.2.1
   Beta-Alanine + ATP + (R)-Pantoate → AMP + H+ + (R)-Pantothenate + Diphosphate  (cytosol)
   Genes: k141_53_100

77. Pantothenate kinase, EC 2.7.1.33
   ATP + (R)-Pantothenate → D-4'-Phosphopantothenate + ADP + H+  (cytosol)

78. Phosphopantothenate-cysteine ligase, EC 6.3.2.5
   D-4'-Phosphopantothenate + CTP + L-Cysteine → N-((R)-4-Phosphopantothenoyl)-L-cysteine + CMP + H+ + Diphosphate  (cytosol)
   Genes: k141_18_100

79. Phosphopantothenoylcysteine decarboxylase, EC 4.1.1.36
   N-((R)-4-Phosphopantothenoyl)-L-cysteine + H+ → CO2 + Pantetheine 4'-phosphate  (cytosol)
   Genes: k141_18_100

80. Pantetheine-phosphate adenylyltransferase, EC 2.7.7.3
   ATP + H+ + Pantetheine 4'-phosphate → Dephospho-CoA + Diphosphate  (cytosol)
   Genes: k141_12_77

81. Dephospho-CoA kinase, EC 2.7.1.24
   ATP + Dephospho-CoA → ADP + Coenzyme A + H+  (cytosol)
   Genes: k141_9_242

82. L-aspartate oxidase
   L-Aspartate + Ubiquinone-8 → H+ + Iminoaspartate + Ubiquinol-8  (cytosol)
   Genes: k141_12_15

83. L-aspartate oxidase, EC 1.5.99
   L-Aspartate + Fumarate → H+ + Iminoaspartate + Succinate  (cytosol)
   Genes: k141_12_15

84. L-aspartate oxidase, EC 1.4.3.16
   L-Aspartate + O2 → Hydrogen peroxide + H+ + Iminoaspartate  (cytosol)
   Genes: k141_12_15

85. 6-carboxyhexanoate-CoA ligase, EC 6.2.1.14
   ATP + Coenzyme A + Pimelate → AMP + Pimeloyl-CoA + Diphosphate  (cytosol)

86. 3,4-Dihydroxy-2-butanone-4-phosphate synthase, EC 4.1.99.12
   D-Ribulose 5-phosphate → 3,4-dihydroxy-2-butanone 4-phosphate + Formate  (cytosol)
   Genes: k141_22_85 or k141_44_390

87. Riboflavin synthase, EC 2.5.1.78, 2.5.1.9
   4-(1-D-Ribitylamino)-5-aminouracil + 3,4-dihydroxy-2-butanone 4-phosphate → 6,7-Dimethyl-8-(1-D-ribityl)lumazine + 2 H2O + Phosphate  (cytosol)
   Genes: k141_18_15 or k141_53_147 or (k141_18_15 and k141_53_147)

88. Riboflavin synthase, EC 2.5.1.9
   2 6,7-Dimethyl-8-(1-D-ribityl)lumazine → 4-(1-D-Ribitylamino)-5-aminouracil + Riboflavin C17H20N4O6  (cytosol)
   Genes: k141_18_15 or k141_53_147 or (k141_18_15 and k141_53_147)

89. Riboflavin kinase, EC 2.7.1.26
   ATP + Riboflavin C17H20N4O6 → ADP + FMN C17H19N4O9P + H+  (cytosol)
   Genes: k141_33_12

90. FMN adenylyltransferase, EC 2.7.7.2
   ATP + FMN C17H19N4O9P + H+ → Flavin adenine dinucleotide oxidized + Diphosphate  (cytosol)
   Genes: k141_33_12

91. FMN reductase, EC 1.5.1.-, 1.5.1.38, 1.5.1.39
   FMN C17H19N4O9P + H+ + Nicotinamide adenine dinucleotide phosphate - reduced → Reduced FMN + Nicotinamide adenine dinucleotide phosphate  (cytosol)
   Genes: k141_43_43 or k141_8_62

92. 1-Deoxy-D-xylulose kinase, EC 2.7.1
   ATP + 1-deoxy-D-xylulose → ADP + 1-deoxy-D-xylulose 5-phosphate + H+  (cytosol)
   Genes: k141_41_611

93. Erythrose 4-phosphate dehydrogenase, EC 1.2.1.72
   D-Erythrose 4-phosphate + H2O + Nicotinamide adenine dinucleotide ⇌ 4-Phospho-D-erythronate + 2 H+ + Nicotinamide adenine dinucleotide - reduced  (cytosol)
   Genes: k141_53_137

94. Erythronate 4-phosphate (4per) dehydrogenase, EC 1.1.1.290
   4-Phospho-D-erythronate + Nicotinamide adenine dinucleotide ⇌ H+ + Nicotinamide adenine dinucleotide - reduced + 2-Oxo-3-hydroxy-4-phosphobutanoate  (cytosol)
   Genes: k141_44_58 or k141_9_51

95. GDP diphosphokinase, EC 2.7.6.5
   ATP + GDP → AMP + H+ + Guanosine 3',5'-bis(diphosphate)  (cytosol)
   Genes: k141_41_464 or k141_44_546

96. Guanosine-3',5'-bis(diphosphate) 3'-diphosphatase, EC 3.1.7.2
   H2O + Guanosine 3',5'-bis(diphosphate) → GDP + Diphosphate  (cytosol)
   Genes: k141_44_546 or k141_53_62

97. Glutathione oxidoreductase, EC 1.8.1.7
   Oxidized glutathione + H+ + Nicotinamide adenine dinucleotide phosphate - reduced ⇌ 2 Reduced glutathione + Nicotinamide adenine dinucleotide phosphate  (cytosol)
   Genes: k141_44_369 or k141_9_21

98. Glutathione hydralase (periplasmic), EC 3.4.19.13
   Reduced glutathione + H2O → Cys Gly + L-Glutamate  (periplasm)

99. GTP cyclohydrolase I, EC 3.5.4.16
   GTP + H2O → 2-Amino-4-hydroxy-6-(erythro-1,2,3-trihydroxypropyl)dihydropteridine triphosphate + Formate + H+  (cytosol)
   Genes: k141_51_26

100. Dihydroneopterin triphosphate pyrophosphatase, EC 3.6.1.67
   2-Amino-4-hydroxy-6-(erythro-1,2,3-trihydroxypropyl)dihydropteridine triphosphate + H2O → Dihydroneopterin monophosphate + H+ + Diphosphate  (cytosol)
   Genes: k141_18_152 or k141_41_297 or k141_43_77

101. Dihydroneopterin monophosphate dephosphorylase, EC 3.6.1.-
   Dihydroneopterin monophosphate + H2O → Dihydroneopterin + Phosphate  (cytosol)
   Genes: k141_41_297 or k141_43_77 or k141_61_8

102. Dihydroneopterin aldolase reversible, EC 4.1.2.25
   Dihydroneopterin ⇌ 6-hydroxymethyl dihydropterin + Glycolaldehyde  (cytosol)
   Genes: k141_18_320 or k141_60_362

103. 6-hydroxymethyl-dihydropterin pyrophosphokinase, EC 2.7.6.3
   6-hydroxymethyl dihydropterin + ATP → 6-hydroxymethyl-dihydropterin pyrophosphate + AMP + H+  (cytosol)
   Genes: k141_24_21 or k141_44_269

104. GTP cyclohydrolase II (25drapp), EC 3.5.4.25
   GTP + 3 H2O → 2,5-Diamino-6-(ribosylamino)-4-(3H)-pyrimidinone 5'-phosphate + Formate + 2 H+ + Diphosphate  (cytosol)
   Genes: k141_44_390

105. Diaminohydroxyphosphoribosylaminopryrimidine deaminase (25drapp), EC 3.5.4.26
   2,5-Diamino-6-(ribosylamino)-4-(3H)-pyrimidinone 5'-phosphate + H2O + H+ → 5-Amino-6-(5'-phosphoribosylamino)uracil + Ammonium  (cytosol)
   Genes: k141_44_318

106. 5-amino-6-(5-phosphoribosylamino)uracil reductase, EC 1.1.1.193
   5-Amino-6-(5'-phosphoribosylamino)uracil + H+ + Nicotinamide adenine dinucleotide phosphate - reduced → 5-Amino-6-(5'-phosphoribitylamino)uracil + Nicotinamide adenine dinucleotide phosphate  (cytosol)
   Genes: k141_44_318

107. Pyrimidine phosphatase, EC 3.1.3.-, 3.1.3.104
   5-Amino-6-(5'-phosphoribitylamino)uracil + H2O → 4-(1-D-Ribitylamino)-5-aminouracil + Phosphate  (cytosol)
   Genes: k141_53_114 or (k141_18_15 and k141_53_147)

108. GTP diphosphokinase, EC 2.7.6.5
   ATP + GTP → AMP + Guanosine 3'-diphosphate 5'-triphosphate + H+  (cytosol)
   Genes: k141_41_464 or k141_44_546

109. Guanosine 3'-diphosphate 5'-triphosphate 3'-diphosphatase, EC 3.1.7.2
   Guanosine 3'-diphosphate 5'-triphosphate + H2O → GTP + Diphosphate  (cytosol)
   Genes: k141_44_546 or k141_53_62

110. Hydroxyethylthiazole kinase, EC 2.7.1.50
   4-Methyl-5-(2-hydroxyethyl)-thiazole + ATP → 4-Methyl-5-(2-phosphoethyl)-thiazole + ADP + H+  (cytosol)
   Genes: k141_51_35 or k141_60_402 or k141_8_194

111. Hydroxymethylpyrimidine kinase (ATP), EC 2.7.1.49
   4-Amino-5-hydroxymethyl-2-methylpyrimidine + ATP → 4-Amino-2-methyl-5-phosphomethylpyrimidine + ADP + H+  (cytosol)
   Genes: k141_41_608

112. Isochorismate synthase, EC 5.4.4.2
   Chorismate ⇌ Isochorismate  (cytosol)
   Genes: k141_9_138 or k141_9_139

113. Lipoate-ATP adenylate transferase, EC 2.7.7.63, 6.3.1.20
   ATP + Lipoate + H+ → Lipoyl-AMP + Diphosphate  (cytosol)
   Genes: k141_27_67

114. Lipoyl-adenylate protein ligase
   Lipoyl-AMP → AMP + Lipoate (protein bound)  (cytosol)
   Genes: k141_27_67

115. 3-methyl-2-oxobutanoate hydroxymethyltransferase, EC 2.1.2.11
   3-Methyl-2-oxobutanoate + H2O + 5,10-Methylenetetrahydrofolate → 2-Dehydropantoate + 5,6,7,8-Tetrahydrofolate  (cytosol)
   Genes: k141_41_460

116. 2-dehydropantoate 2-reductase, EC 1.1.1.169
   2-Dehydropantoate + H+ + Nicotinamide adenine dinucleotide phosphate - reduced → Nicotinamide adenine dinucleotide phosphate + (R)-Pantoate  (cytosol)
   Genes: k141_60_291

117. NAD diphosphatase, EC 3.6.1.22, 3.6.1.9
   H2O + Nicotinamide adenine dinucleotide → AMP + 2 H+ + NMN  (cytosol)
   Genes: k141_41_614 or k141_41_712 or k141_9_23

118. Nicotinamide-nucleotide adenylyltransferase, EC 2.7.7.1, 2.7.7.18
   ATP + H+ + NMN → Nicotinamide adenine dinucleotide + Diphosphate  (cytosol)
   Genes: k141_60_244

119. Nicotinamide-nucleotide amidase, EC 3.5.1.42
   H2O + NMN → Ammonium + Nicotinate D-ribonucleotide  (cytosol)
   Genes: k141_41_740

120. NAD kinase, EC 2.7.1.23
   ATP + Nicotinamide adenine dinucleotide → ADP + H+ + Nicotinamide adenine dinucleotide phosphate  (cytosol)
   Genes: k141_51_40

121. NAD nucleosidase, EC 3.2.2.5, 3.2.2.6, 3.5.1.-
   H2O + Nicotinamide adenine dinucleotide → ADPribose + H+ + Nicotinamide  (cytosol)

122. NAD synthase (nh3), EC 6.3.1.5, 6.3.5.1
   ATP + Deamino-NAD+ + Ammonium → AMP + H+ + Nicotinamide adenine dinucleotide + Diphosphate  (cytosol)
   Genes: k141_18_257

123. Nicotinic acid mononucleotide pyrophosphorylase, EC 6.3.4.21
   ATP + H2O + Nicotinate + 5-Phospho-alpha-D-ribose 1-diphosphate → ADP + Nicotinate D-ribonucleotide + Phosphate + Diphosphate  (cytosol)
   Genes: k141_60_85

124. Ribosylnicotinamide kinase, EC 2.7.1.22
   ATP + N Ribosylnicotinamide → ADP + H+ + NMN  (cytosol)

125. L threonine phosphate decarboxylase, EC 4.1.1.81
   H+ + L-Threonine O-3-phosphate → D-1-Aminopropan-2-ol O-phosphate + CO2  (cytosol)
   Genes: k141_41_753 or k141_52_6

126. Tyrosine lyase, EC 4.1.99.19
   S-Adenosyl-L-methionine + Nicotinamide adenine dinucleotide phosphate - reduced + L-Tyrosine → P-Cresol + 5'-Deoxyadenosine + Dehydroglycine + H+ + L-Methionine + Nicotinamide adenine dinucleotide phosphate  (cytosol)
   Genes: k141_8_193

127. Iron-sulfur cluster damage (peroxide, spontaneous)
   2 [4Fe-4S] iron-sulfur cluster + Hydrogen peroxide + 2 H+ → 2 [3Fe-4S] damaged iron-sulfur cluster + 2 Iron (Fe3+) + 2 H2O  (cytosol)
   Genes: none (spontaneous)

128. Iron-sulfur cluster repair
   [3Fe-4S] damaged iron-sulfur cluster + Fe2+ → [4Fe-4S] iron-sulfur cluster  (cytosol)
   Genes: k141_60_68

Subsystem: Cofactor and Prosthetic Group Biosynthesis